378_genome (pavan-kumar-s/community_modelling): menaquinol-13 biosynthesis
Organism: an organism or community that the file does not name
3 reactions and 1 gene.

- S-Adenosyl-L-methionine + Demethylphylloquinone => H+ + S-Adenosyl-homocysteine + Vitamin K1 in the cytosol. rxn04674 (EC 2.1.1.163), encoded by NODE_1_2080624_2081355.
- S-Adenosyl-L-methionine + 2-Demethylmenaquinol 8 => H+ + S-Adenosyl-homocysteine + Menaquinol 8 in the cytosol. S-adenosylmethione:2-demthylmenaquinole methyltransferase (menaquinone 8) (EC 2.1.1.163), encoded by NODE_1_2080624_2081355.
- S-Adenosyl-L-methionine + 2-[(2E,6E,10E,14E,18E)-3,7,11,15,19,23-hexamethyltetracosa-2,6,10,14,18,22-hexaen-1-yl]naphthalene-1,4-diol => H+ + S-Adenosyl-homocysteine + Menaquinol6 in the cytosol. RXN-9220 (EC 2.1.1.163), encoded by NODE_1_2080624_2081355.